Purine metabolism in Lacticaseibacillus rhamnosus
Subsystem of Lactobacillus rhamnosus strain GR-1 (Tjmoutinho/Lactobacillus), a genome-scale metabolic model of Lacticaseibacillus rhamnosus. It holds 52 reactions and 43 genes.
The model file names no subsystems; reactions are grouped by the subsystem or pathway that their identifiers have in BiGG, VMH, KEGG or MetaCyc, so a group may be only a fragment of its pathway.

1. ATP phosphohydrolase (protein-secreting), EC 3.6.1.15, 3.6.1.3, 3.6.1.5
   H2O + ATP → ADP + Phosphate + H+  (cytosol)
   Genes: 47715_._331_._peg_._1252 or 47715_._331_._peg_._2393

2. guanosine-3',5'-bis(diphosphate) 3'-diphosphohydrolase, EC 3.1.7.2
   H2O + Guanosine 3',5'-bis(diphosphate) → PPi + GDP  (cytosol)
   Genes: 47715_._331_._peg_._620

3. ATP:AMP phosphotransferase, EC 2.7.4.3
   ATP + AMP + H+ ⇌ 2 ADP  (cytosol)
   Genes: 47715_._331_._peg_._2989

4. 2'-Deoxyguanosine 5'-triphosphate:oxydized-thioredoxin 2'-oxidoreductase, EC 1.17.4.2
   GTP + trdrd → H2O + dGTP + trdox  (cytosol)
   Genes: 47715_._331_._peg_._216

5. ATP:dGDP phosphotransferase, EC 2.7.4.6
   ATP + dGDP ⇌ ADP + dGTP  (cytosol)
   Genes: 47715_._331_._peg_._2914

6. ATP:deoxyguanosine 5'-phosphotransferase, EC 2.7.1.113
   ATP + Deoxyguanosine ⇌ ADP + H+ + dGMP  (cytosol)
   Genes: (47715_._331_._peg_._1815 and 47715_._331_._peg_._1815) or 47715_._331_._peg_._1815

7. ATP:(d)GMP phosphotransferase, EC 2.7.4.12, 2.7.4.8
   ATP + H+ + dGMP ⇌ ADP + dGDP  (cytosol)
   Genes: 47715_._331_._peg_._726 or 47715_._331_._peg_._726

8. 5-phosphoribosylamine:diphosphate phospho-alpha-D-ribosyltransferase (glutamate-amidating), EC 2.4.2.14
   H2O + L-Glutamine + PRPP → PPi + L-Glutamate + H+ + 5-Phosphoribosylamine  (cytosol)
   Genes: 47715_._331_._peg_._867 or 47715_._331_._peg_._267

9. 5-Phospho-D-ribosylamine:glycine ligase (ADP-forming), EC 6.3.4.13
   ATP + Glycine + 5-Phosphoribosylamine → ADP + Phosphate + H+ + GAR  (cytosol)
   Genes: 47715_._331_._peg_._863

10. 10-Formyltetrahydrofolate:5'-phosphoribosylglycinamide formyltransferase, EC 2.1.2.2
   10-Formyltetrahydrofolate + GAR ⇌ H+ + Tetrahydrofolate + N-Formyl-GAR  (cytosol)
   Genes: 47715_._331_._peg_._865 or 47715_._331_._peg_._865

11. 10-Formyltetrahydrofolate:5'-phosphoribosyl-5-amino-4-imidazolecarboxamide formyltransferase, EC 2.1.2.3
   10-Formyltetrahydrofolate + AICAR ⇌ Tetrahydrofolate + FAICAR  (cytosol)
   Genes: (47715_._331_._peg_._1381 or 47715_._331_._peg_._211 or 47715_._331_._peg_._2513 or 47715_._331_._peg_._621 or 47715_._331_._peg_._864) and 47715_._331_._peg_._864

12. IMP 1,2-hydrolase (decyclizing), EC 2.1.2.3, 3.5.4.10
   H2O + IMP ⇌ FAICAR  (cytosol)
   Genes: (47715_._331_._peg_._1381 or 47715_._331_._peg_._211 or 47715_._331_._peg_._2513 or 47715_._331_._peg_._621 or 47715_._331_._peg_._864) and 47715_._331_._peg_._864

13. 5'-Phosphoribosylformylglycinamide:L-glutamine amido-ligase (ADP-forming), EC 6.3.5.3
   H2O + ATP + L-Glutamine + N-Formyl-GAR → ADP + Phosphate + L-Glutamate + H+ + 5'-Phosphoribosylformylglycinamidine  (cytosol)
   Genes: 47715_._331_._peg_._868 and 47715_._331_._peg_._869 and 47715_._331_._peg_._870

14. 2-(Formamido)-N1-(5-phosphoribosyl)acetamidine cyclo-ligase (ADP-forming), EC 6.3.3.1
   ATP + 5'-Phosphoribosylformylglycinamidine ⇌ ADP + Phosphate + H+ + AIR  (cytosol)
   Genes: 47715_._331_._peg_._866 or 47715_._331_._peg_._866

15. ATP:GDP phosphotransferase, EC 2.7.4.6
   ATP + GDP ⇌ ADP + GTP  (cytosol)
   Genes: 47715_._331_._peg_._2914

16. guanosine:phosphate alpha-D-ribosyltransferase, EC 2.4.2.1, 2.4.2.15
   Phosphate + Guanosine ⇌ Guanine + Ribose 1-phosphate  (cytosol)
   Genes: 47715_._331_._peg_._1746

17. GMP:diphosphate 5-phospho-alpha-D-ribosyltransferase, EC 2.4.2.22, 2.4.2.7, 2.4.2.8
   PRPP + Guanine → PPi + H+ + GMP  (cytosol)
   Genes: 47715_._331_._peg_._2646

18. inosine-5'-phosphate:NADP+ oxidoreductase (aminating), EC 1.6.6.8, 1.7.1.7
   NADPH + 2 H+ + GMP → NADP + NH3 + IMP  (cytosol)
   Genes: 47715_._331_._peg_._2141

19. IMP:L-aspartate ligase (GDP-forming), EC 6.3.4.4
   GTP + L-Aspartate + IMP → Phosphate + GDP + 2 H+ + Adenylosuccinate  (cytosol)
   Genes: 47715_._331_._peg_._225

20. N6-(1,2-dicarboxyethyl)AMP AMP-lyase (fumarate-forming), EC 4.3.2.2
   Adenylosuccinate ⇌ AMP + Fumarate  (cytosol)
   Genes: 47715_._331_._peg_._1914 or 47715_._331_._peg_._1914

21. 1-(5'-Phosphoribosyl)-5-amino-4-(N-succinocarboxamide)-imidazole AMP-lyase, EC 4.3.2.2
   SAICAR ⇌ H+ + Fumarate + AICAR  (cytosol)
   Genes: 47715_._331_._peg_._1914 or 47715_._331_._peg_._1914

22. IMP:NAD+ oxidoreductase, EC 1.1.1.205
   H2O + NAD + IMP ⇌ NADH + H+ + XMP  (cytosol)
   Genes: 47715_._331_._peg_._110

23. ATP:GMP phosphotransferase, EC 2.7.4.8
   ATP + H+ + GMP ⇌ ADP + GDP  (cytosol)
   Genes: 47715_._331_._peg_._726 or 47715_._331_._peg_._726

24. Deoxyguanosine:orthophosphate ribosyltransferase, EC 2.4.2.1, 2.4.2.4
   Phosphate + Deoxyguanosine ⇌ Guanine + deoxyribose-1-phosphate  (cytosol)
   Genes: 47715_._331_._peg_._1746

25. Guanine aminohydrolase, EC 3.5.4.3
   H2O + H+ + Guanine → NH3 + XAN  (cytosol)
   Genes: 47715_._331_._peg_._1898 or 47715_._331_._peg_._1015

26. XMP:pyrophosphate phosphoribosyltransferase, EC 2.4.2.22, 2.4.2.8
   PRPP + XAN → PPi + H+ + XMP  (cytosol)
   Genes: 47715_._331_._peg_._2646 or 47715_._331_._peg_._1917

27. Xanthosine:orthophosphate ribosyltransferase, EC 2.4.2.-, 2.4.2.1
   Phosphate + Xanthosine ⇌ XAN + Ribose 1-phosphate  (cytosol)
   Genes: 47715_._331_._peg_._1746

28. inosine:phosphate alpha-D-ribosyltransferase, EC 2.4.2.1, 2.4.2.15
   Phosphate + Inosine ⇌ HYXN + Ribose 1-phosphate  (cytosol)
   Genes: 47715_._331_._peg_._1746

29. IMP:diphosphate phospho-D-ribosyltransferase, EC 2.4.2.8
   PRPP + HYXN → PPi + H+ + IMP  (cytosol)
   Genes: 47715_._331_._peg_._2646

30. Deoxyinosine:orthophosphate ribosyltransferase, EC 2.4.2.1, 2.4.2.4
   Phosphate + Deoxyinosine ⇌ HYXN + deoxyribose-1-phosphate  (cytosol)
   Genes: 47715_._331_._peg_._1746

31. Deoxyadenosine:orthophosphate ribosyltransferase, EC 2.4.2.1
   Phosphate + Deoxyadenosine ⇌ Adenine + deoxyribose-1-phosphate  (cytosol)
   Genes: 47715_._331_._peg_._1746

32. AMP:diphosphate phospho-D-ribosyltransferase, EC 2.4.2.7, 2.4.2.8
   PRPP + Adenine → PPi + AMP + H+  (cytosol)
   Genes: 47715_._331_._peg_._646

33. Adenosine:phosphate alpha-D-ribosyltransferase, EC 2.4.2.1
   Phosphate + Adenosine ⇌ Adenine + Ribose 1-phosphate  (cytosol)
   Genes: 47715_._331_._peg_._1746

34. urate-3-ribonucleoside:phosphate D-ribosyltransferase, EC 2.4.2.16
   Phosphate + Urate-3-ribonucleoside ⇌ Urate + Ribose 1-phosphate  (cytosol)
   Genes: 47715_._331_._peg_._1016

35. 1-(5-Phosphoribosyl)-5-amino-4-carboxyimidazole:L-aspartate ligase (ADP-forming), EC 6.3.2.6
   ATP + L-Aspartate + 5'-Phosphoribosyl-4-carboxy-5-aminoimidazole → ADP + Phosphate + H+ + SAICAR  (cytosol)
   Genes: 47715_._331_._peg_._871 or 47715_._331_._peg_._866

36. ATP:IDP phosphotransferase, EC 2.7.4.6
   ATP + IDP ⇌ ADP + ITP  (cytosol)
   Genes: 47715_._331_._peg_._2914

37. ADPribose ribophosphohydrolase, EC 3.6.1.-, 3.6.1.13, 3.6.1.21
   H2O + ADPribose → AMP + 2 H+ + ribose-5-phosphate  (cytosol)
   Genes: 47715_._331_._peg_._2465 or 47715_._331_._peg_._2622

38. ATP:deoxyadenosine 5'-phosphotransferase, EC 2.7.1.76
   ATP + Deoxyadenosine ⇌ ADP + H+ + dAMP  (cytosol)
   Genes: 47715_._331_._peg_._1815 and 47715_._331_._peg_._1815

39. ATP:dAMP phosphotransferase, EC 2.7.4.11, 2.7.4.3
   ATP + H+ + dAMP ⇌ ADP + dADP  (cytosol)
   Genes: 47715_._331_._peg_._2989

40. ATP:dADP phosphotransferase, EC 2.7.4.6
   ATP + dADP ⇌ ADP + dATP  (cytosol)
   Genes: 47715_._331_._peg_._2914

41. 2'-Deoxyadenosine 5'-diphosphate:oxidized-thioredoxin 2'-oxidoreductase, EC 1.17.4.1
   ADP + trdrd → H2O + dADP + trdox  (cytosol)
   Genes: 47715_._331_._peg_._2904 and 47715_._331_._peg_._514 and 47715_._331_._peg_._515

42. ATP:GTP 3'-diphosphotransferase, EC 2.7.6.5
   ATP + GTP ⇌ AMP + 2 H+ + Guanosine 5'-triphosphate,3'-diphosphate  (cytosol)
   Genes: 47715_._331_._peg_._620 or 47715_._331_._peg_._2151

43. ATP diphosphate-lyase (cyclizing; 3',5'-cyclic-AMP-forming), EC 4.6.1.1
   ATP → PPi + H+ + cAMP  (cytosol)
   Genes: 47715_._331_._peg_._2152 or 47715_._331_._peg_._2152

44. 2',3'-Cyclic AMP 3'-nucleotidohydrolase, EC 3.1.4.16
   H2O + 2',3'-Cyclic AMP → H+ + 3'-AMP  (cytosol)
   Genes: 47715_._331_._peg_._2540

45. 2',3'-Cyclic GMP 3'-nucleotidohydrolase, EC 3.1.4.16
   H2O + 2',3'-Cyclic GMP → H+ + Gp  (cytosol)
   Genes: 47715_._331_._peg_._2540

46. ATP:adenosine 5'-phosphotransferase, EC 2.7.1.20, 2.7.1.74
   ATP + Adenosine ⇌ ADP + AMP + H+  (cytosol)
   Genes: 47715_._331_._peg_._808

47. 2'-Deoxyguanosine 5'-diphosphate:oxidized-thioredoxin 2'-oxidoreductase, EC 1.17.4.1
   GDP + trdrd → H2O + dGDP + trdox  (cytosol)
   Genes: 47715_._331_._peg_._2904 and 47715_._331_._peg_._514 and 47715_._331_._peg_._515

48. 5-Hydroxyisourate amidohydrolase, EC 3.5.2.17
   H2O + 5-Hydroxyisourate → H+ + 5-Hydroxy-2-oxo-4-ureido-2,5-dihydro-1H-imidazole-5-carboxylate  (cytosol)
   Genes: 47715_._331_._peg_._2633

49. rxn04457
   5-Hydroxy-2-oxo-4-ureido-2,5-dihydro-1H-imidazole-5-carboxylate → CO2 + (R)-Allantoin  (cytosol)

50. Deoxyadenosine aminohydrolase, EC 3.5.4.4
   H2O + H+ + Deoxyadenosine → NH3 + Deoxyinosine  (cytosol)
   Genes: 47715_._331_._peg_._1015

51. Adenosine aminohydrolase, EC 3.5.4.4
   H2O + H+ + Adenosine → NH3 + Inosine  (cytosol)
   Genes: 47715_._331_._peg_._1015

52. 2'-Deoxyadenosine 5'-triphosphate:oxydized-thioredoxin 2'-oxidoreductase, EC 1.17.4.2
   ATP + trdrd → H2O + dATP + trdox  (cytosol)
   Genes: 47715_._331_._peg_._216